AGORA2 Ruminococcus flavefaciens ATCC 19208: Folate metabolism
Organism: Ruminococcus flavefaciens ATCC 19208
23 reactions and 17 genes.

- chorismate + L-glutamine → 4-amino-4-deoxychorismate + L-glutamate in the cytosol. 4-amino-4-deoxychorismate synthase (EC 2.6.1.85), encoded by g.210295.CDS.2224. MetaNetX MNXR30623.
- ATP + Dihydropteroate + L-glutamate → ADP + 7,8-Dihydrofolate + H+ + phosphate in the cytosol. dihydrofolate synthase (EC 6.3.2.12), encoded by (g.210295.CDS.828 or g.210295.CDS.3032) and (g.210295.CDS.828 or g.210295.CDS.3032). MetaNetX MNXR32670.
- 7,8-Dihydrofolate + NADP+ ⇌ Folate + NADPH in the cytosol. dihydrofolate reductase (EC 1.5.1.3), encoded by g.210295.CDS.2571. MetaNetX MNXR2269.
- 7,8-Dihydrofolate + H+ + NADPH ⇌ NADP+ + 5,6,7,8-Tetrahydrofolate in the cytosol. Dihydrofolate Reductase (EC 1.5.1.3), encoded by g.210295.CDS.2571. Rhea 15012; KEGG R00939; MetaNetX MNXR97401.
- ATP + L-glutamate + 5,6,7,8-Tetrahydrofolate → ADP + H+ + phosphate + Tetrahydrofolyl-[Glu](2) in the cytosol. TetrahydrofolateL-glutamate gamma-ligase (ADP-forming) (EC 6.3.2.17), encoded by (g.210295.CDS.828 or g.210295.CDS.3032) and (g.210295.CDS.828 or g.210295.CDS.3032). MetaNetX MNXR82872.
- ATP + Formate + 5,6,7,8-Tetrahydrofolate → 10-Formyltetrahydrofolate + ADP + phosphate in the cytosol. Formate-Tetrahydrofolate Ligase (EC 6.3.2.17), encoded by g.210295.CDS.529. MetaNetX MNXR2319.
- 10-Formyltetrahydrofolate + ATP + 4 L-glutamate → 10-formyltetrahydrofolate-[Glu](5) + ADP + 3 H2O + H+ + phosphate in the cytosol. Folylpolyglutamate Synthetase (10Fthf) (EC 6.3.2.17), encoded by (g.210295.CDS.3032 or g.210295.CDS.828) and (g.210295.CDS.3032 or g.210295.CDS.828). MetaNetX MNXR81305.
- H2O + 5,10-Methenyltetrahydrofolate ⇌ 10-Formyltetrahydrofolate + H+ in the cytosol. Methenyltetrahydrofolate Cyclohydrolase (EC 3.5.4.9), encoded by g.210295.CDS.529 or (g.210295.CDS.1219 and g.210295.CDS.1219). Rhea 23703; KEGG R01655; MetaNetX MNXR101748.
- 5-Formiminotetrahydrofolate + L-glutamate ⇌ N-Formimidoyl-L-glutamate + H+ + 5,6,7,8-Tetrahydrofolate in the cytosol. Glutamate formiminotransferase (EC 2.1.2.5) @ Glutamate formyltransferase, encoded by g.210295.CDS.2251. MetaNetX MNXR32839.
- Glycine + NAD+ + 5,6,7,8-Tetrahydrofolate → CO2 + 5,10-Methylenetetrahydrofolate + NADH + Ammonium in the cytosol. Glycine Cleavage System (EC 2.1.2.10), encoded by g.210295.CDS.984. MetaNetX MNXR83036.
- 5-Methyltetrahydrofolate + NADP+ ⇌ 2 H+ + 5,10-Methylenetetrahydrofolate + NADPH in the cytosol. methylenetetrahydrofolate reductase NADPH2 (EC 1.5.1.20), encoded by g.210295.CDS.1319 or g.210295.CDS.1571. MetaNetX MNXR3645.
- 5,10-Methylenetetrahydrofolate + NADP+ ⇌ 5,10-Methenyltetrahydrofolate + NADPH in the cytosol. Methylenetetrahydrofolate Dehydrogenase (NADP) (EC 1.5.1.5), encoded by g.210295.CDS.1219 and g.210295.CDS.1219. Rhea 22815; KEGG R01220; MetaNetX MNXR101749.
- 5-formyltetrahydrofolate(2-) + H+ ⇌ H2O + 5,10-Methenyltetrahydrofolate in the cytosol. aminomethyltransferase, encoded by g.210295.CDS.984. MetaNetX MNXR2272.
- 7,8-dihydroneopterin 3-triphosphate(4-) + 3 H2O → Dihydroneopterin + 2 H+ + 3 phosphate in the cytosol. alkaline phosphatase (Dihydroneopterin) (EC 3.1.3.1), encoded by g.210295.CDS.1744 or g.210295.CDS.2311. MetaNetX MNXR603.
- meso-2,6-Diaminoheptanedioate + H2O + NADP+ ⇌ H+ + L-2-Amino-6-oxopimelate + NADPH + Ammonium in the cytosol. Meso-diaminopimelate D-dehydrogenase (EC 1.4.1.16), encoded by g.210295.CDS.2855. MetaNetX MNXR93769.
- 2-Amino-4-hydroxy-6-hydroxymethyl-7,8-dihydropteridine + 4-Aminobenzoate → Dihydropteroate + H2O in the cytosol. dihydropteroate synthase (EC 2.5.1.15), encoded by g.210295.CDS.2716. MetaNetX MNXR1587.
- 5-formyltetrahydrofolate(2-) + ATP → ADP + 5,10-Methenyltetrahydrofolate + phosphate in the cytosol. 5-Formethyltetrahydrofolate Cyclo-Ligase (EC 6.3.3.2), encoded by g.210295.CDS.1409. Rhea 10491; KEGG R02301; MetaNetX MNXR99668.
- 2-Amino-4-hydroxy-6-hydroxymethyl-7,8-dihydropteridine + ATP → 2-Amino-4-hydroxy-6-hydroxymethyl-7,8-dihydropteridine diphosphate + AMP + H+ in the cytosol. 2-amino-4-hydroxy-6-hydroxymethyldihydropteridine diphosphokinase (EC 2.7.6.3), encoded by g.210295.CDS.2511. MetaNetX MNXR55638.
- 2-Amino-4-hydroxy-6-hydroxymethyl-7,8-dihydropteridine diphosphate + 4-Aminobenzoate → Dihydropteroate + Diphosphate in the cytosol. dihydropteroate synthase (EC 2.5.1.15), encoded by g.210295.CDS.2716. MetaNetX MNXR69004.
- GTP + H2O → Formamidopyrimidine nucleoside triphosphate in the cytosol. GTP 7, 8-8, 9-Dihydrolase (EC 3.5.4.16), encoded by g.210295.CDS.535. MetaNetX MNXR2834.
- Formamidopyrimidine nucleoside triphosphate + H2O → 2,5-Diaminopyrimidine nucleoside triphosphate + Formate + H+ in the cytosol. Formamidopyrimidine Nucleoside Triphosphate 7, 8-8, 9-Dihydrolase (EC 3.5.4.16), encoded by g.210295.CDS.535. MetaNetX MNXR85297.
- 2,5-Diaminopyrimidine nucleoside triphosphate → 2,5-Diamino-6-(5-triphosphoryl-3,4-trihydroxy-2-oxopentyl)- amino-4-oxopyrimidine in the cytosol. GTP 7, 8-8, 9-Dihydrolase (EC 3.5.4.16), encoded by g.210295.CDS.535. MetaNetX MNXR74388.
- 7,8-dihydroneopterin 3-triphosphate(4-) + H2O → 2,5-Diamino-6-(5-triphosphoryl-3,4-trihydroxy-2-oxopentyl)- amino-4-oxopyrimidine in the cytosol. 2-Amino-4-Hydroxy-6- (Erythro-1, 2, 3-Trihydroxypropyl) Dihydropteridine Triphosphate 7, 8-8, 9-Dihydrolase (EC 3.5.4.16), encoded by g.210295.CDS.535. MetaNetX MNXR74304.